Pathway: Biosynthesis of cofactors - Burkholderia cenocepacia HI2424 (part 2 of 2)
KEGG pathway bch01240
Organism: Burkholderia cenocepacia HI2424 (Prokaryotes > Bacteria > Betaproteobacteria > Burkholderia)
Genes are placed on KEGG's reference pathway by orthology. The organism may not use every step.

Cobalamin biosynthesis, anaerobic, uroporphyrinogen III => sirohydrochlorin => cobyrinate a,c-diamide (module M00924, partly present)
4. Cobalt-sirohydrochlorin => Cobalt-factor III. Cobalt-sirohydrochlorin + S-Adenosyl-L-methionine <=> Cobalt-factor III + S-Adenosyl-L-homocysteine (R05808, EC 2.1.1.151). Catalysed by precorrin-2/cobalt-factor-2 C20-methyltransferase: Bcen2424_1672.
5. Cobalt-factor III => Cobalt-precorrin 4. S-Adenosyl-L-methionine + Cobalt-factor III + Reduced acceptor <=> S-Adenosyl-L-homocysteine + Cobalt-precorrin 4 + Acceptor (R11580, EC 2.1.1.272). Catalysed by cobalt-precorrin 5A hydrolase / cobalt-factor III methyltransferase / precorrin-3B C17-methyltransferase: Bcen2424_1671.
6. Cobalt-precorrin 4 => Cobalt-precorrin 5A. Cobalt-precorrin 4 + S-Adenosyl-L-methionine <=> Cobalt-precorrin 5A + S-Adenosyl-L-homocysteine (R05810, EC 2.1.1.271). Catalysed by precorrin-4/cobalt-precorrin-4 C11-methyltransferase: Bcen2424_1678.
7. Cobalt-precorrin 5A => Cobalt-precorrin 5B. Cobalt-precorrin 5A + H2O <=> Cobalt-precorrin 5B + Acetaldehyde (R07772, EC 3.7.1.12). Catalysed by cobalt-precorrin 5A hydrolase: Bcen2424_1653; cobalt-precorrin 5A hydrolase / cobalt-factor III methyltransferase / precorrin-3B C17-methyltransferase: Bcen2424_1671.
8. Cobalt-precorrin 5B => Cobalt-precorrin 6. Cobalt-precorrin 5B + S-Adenosyl-L-methionine <=> Cobalt-precorrin 6 + S-Adenosyl-L-homocysteine (R07773, EC 2.1.1.195). Catalysed by cobalt-precorrin-5B (C1)-methyltransferase: Bcen2424_1676.
9. Cobalt-precorrin 6 => Cobalt-dihydro-precorrin 6. Cobalt-precorrin 6 + NADH + H+ <=> Cobalt-dihydro-precorrin 6 + NAD+ (R05812, EC 1.3.1.106). Catalysed by precorrin-6A/cobalt-precorrin-6A reductase: Bcen2424_1677.
10. Cobalt-dihydro-precorrin 6 => Cobalt-precorrin 7. Cobalt-dihydro-precorrin 6 + S-Adenosyl-L-methionine <=> Cobalt-precorrin 7 + S-Adenosyl-L-homocysteine + CO2 (R07774, EC 2.1.1.196). Catalysed by precorrin-6B C5,15-methyltransferase / cobalt-precorrin-6B C5,C15-methyltransferase: Bcen2424_1675.
11. Cobalt-precorrin 7 => Cobalt-precorrin 8. Cobalt-precorrin 7 + S-Adenosyl-L-methionine <=> Cobalt-precorrin 8 + S-Adenosyl-L-homocysteine (R07775, EC 2.1.1.289). Catalysed by precorrin-6B C5,15-methyltransferase / cobalt-precorrin-6B C5,C15-methyltransferase: Bcen2424_1675.
12. Cobalt-precorrin 8 <=> Cobyrinate (R05814, EC 5.4.99.60). Catalysed by precorrin-8X/cobalt-precorrin-8 methylmutase: Bcen2424_1673.
13. Cobyrinate => Cob(II)yrinate a,c diamide. Cobyrinate + 2 L-Glutamine + 2 ATP + 2 H2O <=> Cob(II)yrinate a,c diamide + 2 L-Glutamate + 2 ADP + 2 Orthophosphate (R05815, EC 6.3.5.11). Catalysed by cobyrinic acid a,c-diamide synthase: Bcen2424_1651.

Cobalamin biosynthesis, aerobic, uroporphyrinogen III => precorrin 2 => cobyrinate a,c-diamide (module M00925, partly present)
1. Uroporphyrinogen III => Precorrin 2. Reaction R03194 (Bcen2424_1654, Bcen2424_2470, Bcen2424_4509, Bcen2424_2424), as in step 1 of module M00924.
2. Precorrin 2 => Precorrin 3A. S-Adenosyl-L-methionine + Precorrin 2 <=> S-Adenosyl-L-homocysteine + Precorrin 3A + H+ (R03948, EC 2.1.1.130). Catalysed by precorrin-2/cobalt-factor-2 C20-methyltransferase: Bcen2424_1672.
3. Precorrin 3A => Precorrin 3B. Precorrin 3A + Oxygen + NADH + H+ <=> Precorrin 3B + NAD+ + H2O (R05217, EC 1.14.13.83). Catalysed by precorrin-3B synthase: Bcen2424_1674.
4. Precorrin 3B => Precorrin 4. S-Adenosyl-L-methionine + Precorrin 3B <=> S-Adenosyl-L-homocysteine + Precorrin 4 (R05180, EC 2.1.1.131). Catalysed by cobalt-precorrin 5A hydrolase / cobalt-factor III methyltransferase / precorrin-3B C17-methyltransferase: Bcen2424_1671.
5. Precorrin 4 => Precorrin 5. S-Adenosyl-L-methionine + Precorrin 4 <=> S-Adenosyl-L-homocysteine + Precorrin 5 (R05181, EC 2.1.1.133). Catalysed by precorrin-4/cobalt-precorrin-4 C11-methyltransferase: Bcen2424_1678.
6. Precorrin 5 => Precorrin 6X. Reaction R05219. No gene is listed for this step.
7. Precorrin 6X => Precorrin 6Y. Precorrin 6Y + NADP+ <=> Precorrin 6X + NADPH + H+ (R05150, EC 1.3.1.54). Catalysed by precorrin-6A/cobalt-precorrin-6A reductase: Bcen2424_1677.
8. Precorrin 6Y => Precorrin 8X. 2 S-Adenosyl-L-methionine + Precorrin 6Y <=> 2 S-Adenosyl-L-homocysteine + Precorrin 8X + CO2 (R05149, EC 2.1.1.132). Catalysed by precorrin-6B C5,15-methyltransferase / cobalt-precorrin-6B C5,C15-methyltransferase: Bcen2424_1675.
9. Precorrin 8X <=> Hydrogenobyrinate (R05177, EC 5.4.99.61). Catalysed by precorrin-8X/cobalt-precorrin-8 methylmutase: Bcen2424_1673.
10. Hydrogenobyrinate => Hydrogenobyrinate a,c diamide. Hydrogenobyrinate + 2 L-Glutamine + 2 ATP + 2 H2O <=> Hydrogenobyrinate a,c diamide + 2 Orthophosphate + 2 L-Glutamate + 2 ADP (R05224, EC 6.3.5.9). Catalysed by cobyrinic acid a,c-diamide synthase: Bcen2424_1651.
11. Hydrogenobyrinate a,c diamide => Cob(II)yrinate a,c diamide. Hydrogenobyrinate a,c diamide + Cobalt ion + ATP + H2O <=> Cob(II)yrinate a,c diamide + Orthophosphate + ADP + H+ (R05227, EC 6.6.1.2). Catalysed by cobaltochelatase CobN: Bcen2424_1657.

Pimeloyl-ACP biosynthesis, BioC-BioH pathway, malonyl-ACP => pimeloyl-ACP (module M00572, partly present)
1. Malonyl-[acyl-carrier protein] => Malonyl-[acp] methyl ester. S-Adenosyl-L-methionine + Malonyl-[acyl-carrier protein] <=> S-Adenosyl-L-homocysteine + Malonyl-[acp] methyl ester (R09543, EC 2.1.1.197). Catalysed by malonyl-CoA O-methyltransferase: Bcen2424_2849.
2. Malonyl-[acp] methyl ester => 3-Ketoglutaryl-[acp] methyl ester. Malonyl-[acp] methyl ester + Malonyl-[acyl-carrier protein] <=> 3-Ketoglutaryl-[acp] methyl ester + CO2 + Acyl-carrier protein (R10115, EC 2.3.1.179, 2.3.1.41). Catalysed by 3-oxoacyl-[acyl-carrier-protein] synthase I: Bcen2424_2766; 3-oxoacyl-[acyl-carrier-protein] synthase II: Bcen2424_1125.
3. 3-Ketoglutaryl-[acp] methyl ester => 3-Hydroxyglutaryl-[acp] methyl ester. 3-Ketoglutaryl-[acp] methyl ester + NADPH + H+ <=> 3-Hydroxyglutaryl-[acp] methyl ester + NADP+ (R10116, EC 1.1.1.100). Catalysed by 3-oxoacyl-[acyl-carrier protein] reductase: Bcen2424_0174, Bcen2424_1123, Bcen2424_1418, Bcen2424_2292, Bcen2424_2385, Bcen2424_2419, Bcen2424_2479, Bcen2424_2758, Bcen2424_3542, Bcen2424_3611, Bcen2424_4801.
4. 3-Hydroxyglutaryl-[acp] methyl ester => Enoylglutaryl-[acp] methyl ester. 3-Hydroxyglutaryl-[acp] methyl ester <=> Enoylglutaryl-[acp] methyl ester + H2O (R10117, EC 4.2.1.59). Catalysed by 3-hydroxyacyl-[acyl-carrier-protein] dehydratase: Bcen2424_2008.
5. Enoylglutaryl-[acp] methyl ester => Glutaryl-[acp] methyl ester. Enoylglutaryl-[acp] methyl ester + NADPH + H+ <=> Glutaryl-[acp] methyl ester + NADP+ (R10118, EC 1.3.1.10). Catalysed by enoyl-[acyl-carrier protein] reductase I: Bcen2424_4869.
6. Glutaryl-[acp] methyl ester => 3-Ketopimeloyl-[acp] methyl ester. Glutaryl-[acp] methyl ester + Malonyl-[acyl-carrier protein] <=> 3-Ketopimeloyl-[acp] methyl ester + CO2 + Acyl-carrier protein (R10119, EC 2.3.1.179, 2.3.1.41). Catalysed by 3-oxoacyl-[acyl-carrier-protein] synthase I: Bcen2424_2766; 3-oxoacyl-[acyl-carrier-protein] synthase II: Bcen2424_1125.
7. 3-Ketopimeloyl-[acp] methyl ester => 3-Hydroxypimeloyl-[acp] methyl ester. 3-Ketopimeloyl-[acp] methyl ester + NADPH + H+ <=> 3-Hydroxypimeloyl-[acp] methyl ester + NADP+ (R10120, EC 1.1.1.100). Catalysed by 3-oxoacyl-[acyl-carrier protein] reductase: Bcen2424_0174, Bcen2424_1123, Bcen2424_1418, Bcen2424_2292, Bcen2424_2385, Bcen2424_2419, Bcen2424_2479, Bcen2424_2758, Bcen2424_3542, Bcen2424_3611, Bcen2424_4801.
8. 3-Hydroxypimeloyl-[acp] methyl ester => Enoylpimeloyl-[acp] methyl ester. 3-Hydroxypimeloyl-[acp] methyl ester <=> Enoylpimeloyl-[acp] methyl ester + H2O (R10121, EC 4.2.1.59). Catalysed by 3-hydroxyacyl-[acyl-carrier-protein] dehydratase: Bcen2424_2008.
9. Enoylpimeloyl-[acp] methyl ester => Pimeloyl-[acyl-carrier protein] methyl ester. Enoylpimeloyl-[acp] methyl ester + NADPH + H+ <=> Pimeloyl-[acyl-carrier protein] methyl ester + NADP+ (R10122, EC 1.3.1.10). Catalysed by enoyl-[acyl-carrier protein] reductase I: Bcen2424_4869.
10. Pimeloyl-[acyl-carrier protein] methyl ester => Pimeloyl-[acyl-carrier protein]. Reaction R09725. No gene is listed for this step.

NAD biosynthesis, tryptophan => quinolinate => NAD (module M00912, partly present)
1. L-Tryptophan => L-Formylkynurenine. L-Tryptophan + Oxygen <=> L-Formylkynurenine (R00678, EC 1.13.11.11). Catalysed by tryptophan 2,3-dioxygenase: Bcen2424_2579.
2. L-Formylkynurenine => L-Kynurenine. L-Formylkynurenine + H2O <=> Formate + L-Kynurenine (R01959, EC 3.5.1.9). Catalysed by arylformamidase: Bcen2424_1694; arylformamidase: Bcen2424_2577.
3. L-Kynurenine => 3-Hydroxy-L-kynurenine. Reaction R01960. No gene is listed for this step.
4. 3-Hydroxy-L-kynurenine => 3-Hydroxyanthranilate. 3-Hydroxy-L-kynurenine + H2O <=> 3-Hydroxyanthranilate + L-Alanine (R02668, EC 3.7.1.3). Catalysed by kynureninase: Bcen2424_2578.
5. 3-Hydroxyanthranilate => 2-Amino-3-carboxymuconate semialdehyde. Reaction R02665. No gene is listed for this step.
6. 2-Amino-3-carboxymuconate semialdehyde => Quinolinate. Quinolinate + H2O <=> 2-Amino-3-carboxymuconate semialdehyde (R04293). Non-enzymatic.
7. Quinolinate => Nicotinate D-ribonucleotide. Reaction R03348 (Bcen2424_2505), as in step 3 of module M00115.
8. Nicotinate D-ribonucleotide => Deamino-NAD+. Reaction R03005 (Bcen2424_2297), as in step 4 of module M00115.
9. Deamino-NAD+ => NAD+. Reaction R00189 (Bcen2424_5278), as in step 5 of module M00115. Alternatively: Reaction R00257 (Bcen2424_2412), as in step 5 of module M00115.

Thiamine biosynthesis, prokaryotes, AIR (+ DXP/glycine) => TMP/TPP (module M00895, partly present)
1. Sulfur-carrier protein => Adenylyl-[sulfur-carrier protein]. Reaction R07459. No gene is listed for this step.
2. Adenylyl-[sulfur-carrier protein] => Thiocarboxy-[sulfur-carrier protein]. Reaction R07461. No gene is listed for this step.
3. New starting compound: Glycine => Iminoglycine. Glycine + Oxygen <=> Iminoglycine + Hydrogen peroxide (R07463, EC 1.4.3.19). Catalysed by glycine oxidase: Bcen2424_0410.
4. 1-Deoxy-D-xylulose 5-phosphate + Iminoglycine + Thiocarboxy-[sulfur-carrier protein] => 2-[(2R,5Z)-2-Carboxy-4-methylthiazol-5(2H)-ylidene]ethyl phosphate. 1-Deoxy-D-xylulose 5-phosphate + Iminoglycine + Thiocarboxy-[sulfur-carrier protein] <=> 2-[(2R,5Z)-2-Carboxy-4-methylthiazol-5(2H)-ylidene]ethyl phosphate + Sulfur-carrier protein + 2 H2O (R10247, EC 2.8.1.10). Catalysed by thiazole synthase: Bcen2424_0412.
5. 2-[(2R,5Z)-2-Carboxy-4-methylthiazol-5(2H)-ylidene]ethyl phosphate => 2-(2-Carboxy-4-methylthiazol-5-yl)ethyl phosphate. Reaction R09977. No gene is listed for this step.
6. New starting compound: Aminoimidazole ribotide => 4-Amino-2-methyl-5-(phosphooxymethyl)pyrimidine. Aminoimidazole ribotide + S-Adenosyl-L-methionine <=> 4-Amino-2-methyl-5-(phosphooxymethyl)pyrimidine + 5'-Deoxyadenosine + L-Methionine + Formate + CO (R03472, EC 4.1.99.17). Catalysed by phosphomethylpyrimidine synthase: Bcen2424_1223.
7. 4-Amino-2-methyl-5-(phosphooxymethyl)pyrimidine => 4-Amino-5-hydroxymethyl-2-methylpyrimidine diphosphate. ATP + 4-Amino-2-methyl-5-(phosphooxymethyl)pyrimidine <=> ADP + 4-Amino-5-hydroxymethyl-2-methylpyrimidine diphosphate (R04509, EC 2.7.4.7). Catalysed by hydroxymethylpyrimidine/phosphomethylpyrimidine kinase: Bcen2424_0861, Bcen2424_2041.
8. 4-Amino-5-hydroxymethyl-2-methylpyrimidine diphosphate + 2-(2-Carboxy-4-methylthiazol-5-yl)ethyl phosphate => Thiamin monophosphate. 4-Amino-5-hydroxymethyl-2-methylpyrimidine diphosphate + 2-(2-Carboxy-4-methylthiazol-5-yl)ethyl phosphate <=> Thiamin monophosphate + Diphosphate + CO2 (R10712, EC 2.5.1.3). Catalysed by thiamine-phosphate pyrophosphorylase: Bcen2424_0413, Bcen2424_3850.
9. Thiamin monophosphate => Thiamin diphosphate. ATP + Thiamin monophosphate <=> ADP + Thiamin diphosphate (R00617, EC 2.7.4.16). Catalysed by thiamine-monophosphate kinase: Bcen2424_0630.

Pyridoxal phosphate biosynthesis, erythrose-4P => pyridoxal-P (module M00124, partly present)
1. D-Erythrose 4-phosphate <=> 4-Phospho-D-erythronate. Reaction R01825. No gene is listed for this step.
2. 4-Phospho-D-erythronate <=> 2-Oxo-3-hydroxy-4-phosphobutanoate. Reaction R04210. No gene is listed for this step.
3. 2-Oxo-3-hydroxy-4-phosphobutanoate <=> O-Phospho-4-hydroxy-L-threonine. O-Phospho-4-hydroxy-L-threonine + 2-Oxoglutarate <=> 2-Oxo-3-hydroxy-4-phosphobutanoate + L-Glutamate (R05085, EC 2.6.1.52). Catalysed by phosphoserine aminotransferase: Bcen2424_1042.
4. O-Phospho-4-hydroxy-L-threonine => 2-Amino-3-oxo-4-phosphonooxybutyrate. O-Phospho-4-hydroxy-L-threonine + NAD+ <=> 2-Amino-3-oxo-4-phosphonooxybutyrate + NADH + H+ (R05681, EC 1.1.1.262). Catalysed by 4-hydroxythreonine-4-phosphate dehydrogenase: Bcen2424_2709, Bcen2424_5806.
5. 2-Amino-3-oxo-4-phosphonooxybutyrate => 3-Amino-2-oxopropyl phosphate. 2-Amino-3-oxo-4-phosphonooxybutyrate <=> 3-Amino-2-oxopropyl phosphate + CO2 (R07406, EC 1.1.1.262). Catalysed by 4-hydroxythreonine-4-phosphate dehydrogenase: Bcen2424_2709, Bcen2424_5806.
6. 3-Amino-2-oxopropyl phosphate => Pyridoxine phosphate. 3-Amino-2-oxopropyl phosphate + 1-Deoxy-D-xylulose 5-phosphate <=> Pyridoxine phosphate + Orthophosphate + 2 H2O (R05838, EC 2.6.99.2). Catalysed by pyridoxine 5-phosphate synthase: Bcen2424_1137.
7. Pyridoxine phosphate => Pyridoxal phosphate. Pyridoxine phosphate + Oxygen <=> Hydrogen peroxide + Pyridoxal phosphate (R00278, EC 1.4.3.5). Catalysed by pyridoxamine 5'-phosphate oxidase: Bcen2424_2568, Bcen2424_3500.

C1-unit interconversion, prokaryotes (module M00140, partly present)
1. Tetrahydrofolate => 5,10-Methylenetetrahydrofolate. 5,10-Methylenetetrahydrofolate + Glycine + H2O <=> Tetrahydrofolate + L-Serine (R00945, EC 2.1.2.1). Catalysed by glycine hydroxymethyltransferase: Bcen2424_0806, Bcen2424_5085.
2. 5,10-Methylenetetrahydrofolate <=> 5,10-Methenyltetrahydrofolate. 5,10-Methylenetetrahydrofolate + NADP+ <=> 5,10-Methenyltetrahydrofolate + NADPH (R01220, EC 1.5.1.5). Catalysed by methylenetetrahydrofolate dehydrogenase (NADP+) / methenyltetrahydrofolate cyclohydrolase: Bcen2424_2140.
3. 5,10-Methenyltetrahydrofolate <=> 10-Formyltetrahydrofolate. 5,10-Methenyltetrahydrofolate + H2O <=> 10-Formyltetrahydrofolate + H+ (R01655, EC 3.5.4.9). Catalysed by methylenetetrahydrofolate dehydrogenase (NADP+) / methenyltetrahydrofolate cyclohydrolase: Bcen2424_2140.
4. 10-Formyltetrahydrofolate => Tetrahydrofolate. Reaction R00943. No gene is listed for this step.

Further reactions
Demethylmenaquinol => Menaquinol. Demethylmenaquinol + S-Adenosyl-L-methionine <=> Menaquinol + S-Adenosyl-L-homocysteine (R09736, EC 2.1.1.163). Catalysed by demethylmenaquinone methyltransferase / 2-methoxy-6-polyprenyl-1,4-benzoquinol methylase: Bcen2424_2732.
Coproporphyrin III => Fe-coproporphyrin III. Fe-coproporphyrin III + 2 H+ <=> Coproporphyrin III + Fe2+ (R11329, EC 4.99.1.9). Catalysed by protoporphyrin/coproporphyrin ferrochelatase: Bcen2424_0746.
D-Glucose 1-phosphate => UDP-glucose. UTP + D-Glucose 1-phosphate <=> Diphosphate + UDP-glucose (R00289, EC 2.7.7.9). Catalysed by UTP--glucose-1-phosphate uridylyltransferase: Bcen2424_1440, Bcen2424_3977.
UDP-glucose => UDP-glucuronate. UDP-glucose + H2O + 2 NAD+ <=> UDP-glucuronate + 2 NADH + 2 H+ (R00286, EC 1.1.1.22). Catalysed by UDPglucose 6-dehydrogenase: Bcen2424_1051, Bcen2424_3821.
L-Gulonate => L-Gulono-1,4-lactone. L-Gulono-1,4-lactone + H2O <=> L-Gulonate (R02933, EC 3.1.1.17). Catalysed by gluconolactonase: Bcen2424_5396.
L-Glutamine => Carbamoyl phosphate. 2 ATP + L-Glutamine + HCO3- + H2O <=> 2 ADP + Orthophosphate + L-Glutamate + Carbamoyl phosphate (R00575, EC 6.3.5.5). Catalysed by carbamoyl-phosphate synthase large subunit: Bcen2424_1292; carbamoyl-phosphate synthase small subunit: Bcen2424_1290.
Carbamoyl phosphate => N-Carbamoyl-L-aspartate. Carbamoyl phosphate + L-Aspartate <=> Orthophosphate + N-Carbamoyl-L-aspartate (R01397, EC 2.1.3.2). Catalysed by aspartate carbamoyltransferase catalytic subunit: Bcen2424_0867, Bcen2424_4807.
N-Carbamoyl-L-aspartate => (S)-Dihydroorotate. (S)-Dihydroorotate + H2O <=> N-Carbamoyl-L-aspartate (R01993, EC 3.5.2.3). Catalysed by dihydroorotase: Bcen2424_0675, Bcen2424_0868, Bcen2424_5328.
Orotate + 5-Phospho-alpha-D-ribose 1-diphosphate => Orotidine 5'-phosphate. Orotidine 5'-phosphate + Diphosphate <=> Orotate + 5-Phospho-alpha-D-ribose 1-diphosphate (R01870, EC 2.4.2.10). Catalysed by orotate phosphoribosyltransferase: Bcen2424_0317.
Orotidine 5'-phosphate => UMP. Orotidine 5'-phosphate <=> UMP + CO2 (R00965, EC 4.1.1.23). Catalysed by orotidine-5'-phosphate decarboxylase: Bcen2424_0626.
3-Aminopropanal => beta-Alanine. 3-Aminopropanal + NAD+ + H2O <=> beta-Alanine + NADH + H+ (R00904, EC 1.2.1.3). Catalysed by aldehyde dehydrogenase (NAD+): Bcen2424_1758, Bcen2424_2418, Bcen2424_3431, Bcen2424_4655, Bcen2424_5904, Bcen2424_6094, Bcen2424_6671.
8-Amino-7-(carboxyamino)nonanoate => Dethiobiotin. 8-Amino-7-(carboxyamino)nonanoate + ATP <=> Dethiobiotin + ADP + Orthophosphate (R12934, EC 6.3.3.3). Catalysed by dethiobiotin synthetase: Bcen2424_2933.
Chorismate => 4-Amino-4-deoxychorismate. Chorismate + L-Glutamine <=> 4-Amino-4-deoxychorismate + L-Glutamate (R01716, EC 2.6.1.85). Catalysed by para-aminobenzoate synthetase / 4-amino-4-deoxychorismate lyase: Bcen2424_0754.
4-Amino-4-deoxychorismate => 4-Aminobenzoate. 4-Amino-4-deoxychorismate <=> 4-Aminobenzoate + Pyruvate (R05553, EC 4.1.3.38). Catalysed by para-aminobenzoate synthetase / 4-amino-4-deoxychorismate lyase: Bcen2424_0754.
Phylloquinone => Phylloquinol. Phylloquinone + NADH + H+ <=> Phylloquinol + NAD+ (R03816, EC 1.6.5.2). Catalysed by NAD(P)H dehydrogenase (quinone): Bcen2424_3767; NAD(P)H dehydrogenase (quinone): Bcen2424_0315, Bcen2424_1455, Bcen2424_6057, Bcen2424_6131; NAD(P)H dehydrogenase (quinone): Bcen2424_5861, Bcen2424_6632.
Heme => Heme O. Heme + H2O + trans,trans-Farnesyl diphosphate <=> Heme O + Diphosphate (R07411, EC 2.5.1.141). Catalysed by heme o synthase: Bcen2424_2837.
Heme O => Heme A. Heme O + H2O + 2 Acceptor <=> Heme A + 2 Reduced acceptor (R07412, EC 1.17.99.9). Catalysed by heme a synthase: Bcen2424_2838.
GTP => 7,8-Dihydroneopterin 3'-triphosphate. GTP + H2O <=> 7,8-Dihydroneopterin 3'-triphosphate + Formate (R00424, EC 3.5.4.16). Catalysed by GTP cyclohydrolase IA: Bcen2424_5743; GTP cyclohydrolase IB: Bcen2424_3880, Bcen2424_5331.
7,8-Dihydroneopterin 3'-triphosphate => 6-Pyruvoyltetrahydropterin. 7,8-Dihydroneopterin 3'-triphosphate <=> 6-Pyruvoyltetrahydropterin + Triphosphate (R04286, EC 4.2.3.12). Catalysed by 6-pyruvoyltetrahydropterin/6-carboxytetrahydropterin synthase: Bcen2424_3117, Bcen2424_5330.
4-Methyl-5-(2-phosphooxyethyl)thiazole + 4-Amino-5-hydroxymethyl-2-methylpyrimidine diphosphate => Thiamin monophosphate. 4-Amino-5-hydroxymethyl-2-methylpyrimidine diphosphate + 4-Methyl-5-(2-phosphooxyethyl)thiazole <=> Diphosphate + Thiamin monophosphate (R03223, EC 2.5.1.3). Catalysed by thiamine-phosphate pyrophosphorylase: Bcen2424_0413, Bcen2424_3850.
Menaquinone => Menaquinol. Menaquinone + H+ + NADH <=> Menaquinol + NAD+ (R02964, EC 1.6.5.2). Catalysed by NAD(P)H dehydrogenase (quinone): Bcen2424_3767; NAD(P)H dehydrogenase (quinone): Bcen2424_0315, Bcen2424_1455, Bcen2424_6057, Bcen2424_6131; NAD(P)H dehydrogenase (quinone): Bcen2424_5861, Bcen2424_6632.
NAD+ => NADP+. ATP + NAD+ <=> ADP + NADP+ (R00104, EC 2.7.1.23). Catalysed by NAD+ kinase: Bcen2424_0744.
Dihydrofolate <=> Folate. Dihydrofolate + NAD+ <=> Folate + NADH + H+ (R02235, EC 1.5.1.3). Catalysed by dihydrofolate reductase: Bcen2424_1082.
Folate => Tetrahydrofolate. Tetrahydrofolate + 2 NAD+ <=> Folate + 2 NADH + 2 H+ (R00937, EC 1.5.1.3). Catalysed by dihydrofolate reductase: Bcen2424_1082.
Tetrahydrofolate <=> THF-L-glutamate. ATP + Tetrahydrofolate + L-Glutamate <=> ADP + Orthophosphate + THF-L-glutamate (R00942, EC 6.3.2.17). Catalysed by dihydrofolate synthase / folylpolyglutamate synthase: Bcen2424_3962.
Folate => Tetrahydrofolate. Tetrahydrofolate + 2 NADP+ <=> Folate + 2 NADPH + 2 H+ (R00940, EC 1.5.1.3). Catalysed by dihydrofolate reductase: Bcen2424_1082.
Dihydrofolate <=> Folate. Dihydrofolate + NADP+ <=> Folate + NADPH + H+ (R02236, EC 1.5.1.3). Catalysed by dihydrofolate reductase: Bcen2424_1082.
4-Amino-5-hydroxymethyl-2-methylpyrimidine => 4-Amino-2-methyl-5-(phosphooxymethyl)pyrimidine. ATP + 4-Amino-5-hydroxymethyl-2-methylpyrimidine <=> ADP + 4-Amino-2-methyl-5-(phosphooxymethyl)pyrimidine (R03471, EC 2.7.1.49). Catalysed by hydroxymethylpyrimidine/phosphomethylpyrimidine kinase: Bcen2424_0861, Bcen2424_2041.
Enzyme N6-(dihydrolipoyl)lysine <=> Enzyme N6-(lipoyl)lysine. Enzyme N6-(dihydrolipoyl)lysine + NAD+ <=> Enzyme N6-(lipoyl)lysine + NADH + H+ (R07618, EC 1.8.1.4). Catalysed by dihydrolipoyl dehydrogenase: Bcen2424_1246, Bcen2424_1510, Bcen2424_2135, Bcen2424_3247.
Pyridoxal <=> Pyridoxal phosphate. ATP + Pyridoxal <=> ADP + Pyridoxal phosphate (R00174, EC 2.7.1.35). Catalysed by pyridoxine kinase: Bcen2424_1167.
L-Methionine => S-Adenosyl-L-methionine. Orthophosphate + Diphosphate + S-Adenosyl-L-methionine <=> ATP + L-Methionine + H2O (R00177, EC 2.5.1.6). Catalysed by S-adenosylmethionine synthetase: Bcen2424_3081.
Nicotinamide => Nicotinate. Nicotinamide + H2O <=> Nicotinate + Ammonia (R01268, EC 3.5.1.19). Catalysed by nicotinamidase/pyrazinamidase: Bcen2424_1905.
Nicotinate => Nicotinate D-ribonucleotide. Nicotinate D-ribonucleotide + Diphosphate + ADP + Orthophosphate <=> Nicotinate + 5-Phospho-alpha-D-ribose 1-diphosphate + ATP + H2O + H+ (R01724, EC 6.3.4.21). Catalysed by nicotinate phosphoribosyltransferase: Bcen2424_1100.
Cob(I)alamin => Cobamide coenzyme. ATP + Cob(I)alamin <=> Triphosphate + Cobamide coenzyme (R01492, EC 2.5.1.17). Catalysed by cob(I)alamin adenosyltransferase: Bcen2424_0736; cob(I)alamin adenosyltransferase: Bcen2424_1652.
Biopterin => Tetrahydrobiopterin. Tetrahydrobiopterin + 2 NADP+ <=> Biopterin + 2 NADPH + 2 H+ (R01812, EC 1.5.1.33). Catalysed by pteridine reductase: Bcen2424_5742.
Pyridoxine <=> Pyridoxine phosphate. ATP + Pyridoxine <=> ADP + Pyridoxine phosphate (R01909, EC 2.7.1.35). Catalysed by pyridoxine kinase: Bcen2424_1167.
3-(4-Hydroxyphenyl)pyruvate => Homogentisate. 3-(4-Hydroxyphenyl)pyruvate + Oxygen <=> Homogentisate + CO2 (R02521, EC 1.13.11.27). Catalysed by 4-hydroxyphenylpyruvate dioxygenase: Bcen2424_0321, Bcen2424_4395.
L-Cysteine => [Enzyme]-S-sulfanylcysteine. [Enzyme]-cysteine + L-Cysteine <=> [Enzyme]-S-sulfanylcysteine + L-Alanine (R07460, EC 2.8.1.7). Catalysed by cysteine desulfurase: Bcen2424_2126, Bcen2424_3426, Bcen2424_3698.
Reduced FMN => Dimethylbenzimidazole. Reduced FMN + Oxygen <=> Dimethylbenzimidazole + D-Erythrose 4-phosphate + H2O (R09083, EC 1.13.11.79). Catalysed by 5,6-dimethylbenzimidazole synthase: Bcen2424_0824.
Biopterin => 7,8-Dihydrobiopterin. 7,8-Dihydrobiopterin + NADP+ <=> Biopterin + NADPH + H+ (R12644, EC 1.5.1.33). Catalysed by pteridine reductase: Bcen2424_5742.
7,8-Dihydrobiopterin => Tetrahydrobiopterin. Tetrahydrobiopterin + NADP+ <=> 7,8-Dihydrobiopterin + NADPH + H+ (R11765, EC 1.5.1.3, 1.5.1.33). Catalysed by dihydrofolate reductase: Bcen2424_1082; pteridine reductase: Bcen2424_5742.
THF-polyglutamate <=> THF-polyglutamate. ATP + THF-polyglutamate(n) + L-Glutamate <=> ADP + Orthophosphate + THF-polyglutamate(n+1) (R04241, EC 6.3.2.17). Catalysed by dihydrofolate synthase / folylpolyglutamate synthase: Bcen2424_3962.

Modules complete in this genome
Riboflavin biosynthesis, plants and bacteria, GTP => riboflavin/FMN/FAD (M00125)
Tetrahydrofolate biosynthesis, GTP => THF (M00126)
Adenine ribonucleotide biosynthesis, IMP => ADP,ATP (M00049)
Pyrimidine ribonucleotide biosynthesis, UMP => UDP/UTP,CDP/CTP (M00052)
NAD biosynthesis, aspartate => quinolinate => NAD (M00115)
Ubiquinone biosynthesis, prokaryotes, chorismate (+ polyprenyl-PP) => ubiquinol (M00117)
Glutathione biosynthesis, glutamate => glutathione (M00118)
Pantothenate biosynthesis, valine/L-aspartate => pantothenate (M00119)
Coenzyme A biosynthesis, pantothenate => CoA (M00120)
Heme biosynthesis, plants and bacteria, glutamate => heme (M00121)
Cobalamin biosynthesis, cobyrinate a,c-diamide => cobalamin (M00122)
Biotin biosynthesis, pimeloyl-ACP/CoA => biotin (M00123)
Lipoic acid biosynthesis, plants and bacteria, octanoyl-ACP => dihydrolipoyl-E2/H (M00881)
Molybdenum cofactor biosynthesis, GTP => molybdenum cofactor (M00880)
